A KEGG organism pathway
Organism: Listeria monocytogenes F2365 (serotype 4b) (Prokaryotes > Bacteria > Bacilli > Listeria)
The steps and any description are KEGG's general ones. This genome's genes are matched to them by orthology.

Reactions:
* trans-3-Chloro-2-propene-1-ol => trans-3-Chloroallyl aldehyde. trans-3-Chloro-2-propene-1-ol + NAD+ <=> trans-3-Chloroallyl aldehyde + NADH + H+ (R05233, EC 1.1.1.1). Catalysed by acetaldehyde dehydrogenase / alcohol dehydrogenase: adhE (LMOf2365_1656).
* cis-3-Chloro-2-propene-1-ol => cis-3-Chloroallyl aldehyde. cis-3-Chloro-2-propene-1-ol + NAD+ <=> cis-3-Chloroallyl aldehyde + NADH + H+ (R05234, EC 1.1.1.1). Catalysed by acetaldehyde dehydrogenase / alcohol dehydrogenase: adhE.

Name of this pathway: Chloroalkane and chloroalkene degradation - Listeria monocytogenes F2365 (serotype 4b)
KEGG pathway lmf00625
Class: Metabolism > Xenobiotics biodegradation and metabolism
